One subsystem of AGORA 1.03 Aeromonas media WS, a genome-scale metabolic model of Aeromonas media WS: 4 reactions and 4 genes.

1. Adenine Phosphoribosyltransferase, EC 2.4.2.7, 2.4.2.8
   Adenine + 5-Phospho-alpha-D-ribose 1-diphosphate -> AMP + Diphosphate  (cytosol)
   Genes: g.239700.CDS.3043

2. Guanine Phosphoribosyltransferase, EC 2.4.2.22, 2.4.2.7, 2.4.2.8
   Guanine + 5-Phospho-alpha-D-ribose 1-diphosphate -> GMP + Diphosphate  (cytosol)
   Genes: g.239700.CDS.2573 or g.239700.CDS.2201

3. Hypoxanthine Phosphoribosyltransferase (Hypoxanthine), EC 2.4.2.8
   Hypoxanthine + 5-Phospho-alpha-D-ribose 1-diphosphate -> IMP + Diphosphate  (cytosol)
   Genes: g.239700.CDS.2573

4. uracil phosphoribosyltransferase, EC 2.4.2.9
   5-Phospho-alpha-D-ribose 1-diphosphate + uracil -> Diphosphate + UMP  (cytosol)
   Genes: unknown gene and g.239700.CDS.2629

Subsystem: Nucleotide salvage pathway